One subsystem of AGORA2 Salmonella enterica subsp enterica serovar Agona str 28 O 08, a genome-scale metabolic model of Salmonella enterica subsp enterica serovar Agona str 28 O 08, version 2.01: 10 reactions and 21 genes.

1. 2-dehydro-3-deoxy-6-phosphogalactonate aldolase, EC 4.1.2.21
   2-Dehydro-3-deoxy-D-galactonate 6-phosphate ⇌ Glyceraldehyde 3-phosphate + Pyruvate  (cytosol)
   Genes: SA28_RS10020

2. galactose-6-phosphate isomerase, EC 5.3.1.26
   6-Phospho-D-galactose ⇌ D-Tagatose 6-phosphate  (cytosol)
   Genes: WP_000151705.1 or SA28_RS07995

3. Galactitol-1-phosphate dehydrogenase, EC 1.1.1.251
   Galactitol 1-phosphate + Nicotinamide adenine dinucleotide ⇌ proton + Nicotinamide adenine dinucleotide - reduced + D-Tagatose 6-phosphate  (cytosol)
   Genes: (SA28_RS15090 or WP_000866539.1 or WP_000869376.1 or SA28_RS10260 or WP_000844173.1 or SA28_RS15080) or (WP_000866539.1 or SA28_RS15090 or WP_000869376.1 or WP_000844173.1 or SA28_RS10260 or SA28_RS15080)

4. Galactokinase, EC 2.7.1.6
   ATP + D-Galactose → ADP + D-galactopyranose 1-phosphate + proton  (cytosol)
   Genes: WP_001049357.1 or SA28_RS24360

5. Galactose-1-Phosphate Uridylyltransferase, EC 2.7.7.10, 2.7.7.64
   D-galactopyranose 1-phosphate + proton + UTP ⇌ Diphosphate + UDP-D-galactose(2-)  (cytosol)
   Genes: WP_000187473.1 or SA28_RS24355

6. UDPglucose 4-Epimerase, EC 5.1.3.2
   UDPglucose ⇌ UDP-D-galactose(2-)  (cytosol)
   Genes: SA28_RS24350 or WP_001265467.1 or SA28_RS16905

7. UDPglucose-Hexose-1-Phosphate Uridylyltransferase, EC 2.7.7.12
   D-galactopyranose 1-phosphate + UDPglucose ⇌ D-Glucose 1-phosphate + UDP-D-galactose(2-)  (cytosol)

8. UTP-Glucose-1-Phosphate Uridylyltransferase, EC 2.7.7.9
   D-Glucose 1-phosphate + proton + UTP ⇌ Diphosphate + UDPglucose  (cytosol)
   Genes: SA28_RS16860 or WP_000729450.1 or SA28_RS15025 or WP_000981469.1

9. galactitol-1-phosphate:NAD+ oxidoreductase
   Galactitol 1-phosphate + Nicotinamide adenine dinucleotide ⇌ L-Tagatose 6-phosphate + Nicotinamide adenine dinucleotide - reduced  (cytosol)
   Genes: WP_000844173.1 or SA28_RS10260 or SA28_RS15080 or WP_000869376.1 or SA28_RS15090 or WP_000866539.1

10. 1,4-Lactone hydroxyacylhydrolase
   1,4-Lactone + Water ⇌ 4-Hydroxyacid + proton  (cytosol)
   Genes: WP_000560527.1

Subsystem: Galactose metabolism